Membrane Metabolism in Mycobacterium avium subsp avium Env 77
Subsystem of EMBL GEMs Mycobacterium avium subsp avium Env 77, a genome-scale metabolic model of Mycobacterium avium subsp avium Env 77. It holds 20 reactions and 7 genes.
The model file names no subsystems; reactions are grouped by the subsystem or pathway that their identifiers have in BiGG, VMH, KEGG or MetaCyc, so a group may be only a fragment of its pathway.

1. FASm220
   3 H+ + (S)-Methylmalonyl-CoA + 2 NADPH + Arachidic acid => CO2 + CoA + H2O + 2 NADP+ + Methyl behenic acid  (cytosol)
   Genes: WP_020425440.1

2. FASm240
   3 H+ + (S)-Methylmalonyl-CoA + 2 NADPH + Methyl behenic acid => CO2 + CoA + H2O + 2 NADP+ + Dimethyl lignoceric acid  (cytosol)
   Genes: WP_020425440.1

3. FASm260
   3 H+ + (S)-Methylmalonyl-CoA + 2 NADPH + Dimethyl lignoceric acid => CO2 + CoA + H2O + 2 NADP+ + Tri-methyl hexacosanoate  (cytosol)
   Genes: WP_020425440.1

4. FASm280
   3 H+ + (S)-Methylmalonyl-CoA + 2 NADPH + Tri-methyl hexacosanoate => CO2 + CoA + H2O + 2 NADP+ + Tetra-methyl octacosanoate  (cytosol)
   Genes: WP_020425440.1

5. PDIMAS
   2 H+ + 2 Tetra-methyl octacosanoate + Phthiocerol A => 2 H2O + Phthiocerol dimycocerosate A (Mtb)  (cytosol)
   Genes: WP_019737552.1

6. PPDIMAS
   2 H+ + 2 Tetra-methyl octacosanoate + Phenolphtiocerol => 2 H2O + Phenol phthiocerol dimycocerosate (Mtb)  (cytosol)
   Genes: WP_019737552.1

7. GGLUCT2
   5 L Glutamyl L alanine => L-Alanine + 5-Oxoproline  (cytosol)

8. AACPS11
   4-Hydroxybenzoate + Acyl carrier protein + ATP => AMP + Diphosphate + 4-hydroxybenzoyl ACP  (cytosol)

9. FASPHDCA
   24 H+ + 8 Malonyl-[acyl-carrier protein] + 16 NADPH + 4-hydroxybenzoyl ACP => 8 Acyl carrier protein + 8 CO2 + 8 H2O + 16 NADP+ + Phenol palmitic acid ACP  (cytosol)

10. ARACHTA
   Acyl carrier protein + Arachidyl coenzyme A <=> CoA + Eicosanoyl-ACP (n-C20:0)  (cytosol)

11. PREPTHS
   14 H+ + 2 Malonyl-CoA + 2 (S)-Methylmalonyl-CoA + 10 NADPH + Eicosanoyl-ACP (n-C20:0) => 2 CO2 + 4 CoA + 5 H2O + 10 NADP+ + Phthiocerol precursor bound ACP  (cytosol)
   Genes: WP_019734664.1 and WP_019735124.1 and WP_019737951.1 and WP_019738406.1 and WP_020425440.1

12. PREPHACPH
   H2O + Phthiocerol precursor bound ACP => Acyl carrier protein + H+ + Phthiocerol precursor  (cytosol)
   Genes: WP_019736036.1

13. PREPTTA
   Acyl carrier protein + Phthiocerol precursor bound coenzyme A <=> CoA + Phthiocerol precursor bound ACP  (cytosol)

14. FACOALPREPH
   ATP + CoA + Phthiocerol precursor => AMP + Diphosphate + Phthiocerol precursor bound coenzyme A  (cytosol)
   Genes: WP_019737552.1

15. PHTHDLS
   H+ + Phthiocerol precursor => CO2 + Phthiodolone  (cytosol)

16. PHTHS
   S-Adenosyl-L-methionine + NADPH + Phthiodolone => S-Adenosyl-L-homocysteine + NADP+ + Phthiocerol A  (cytosol)

17. PREPTHS2
   14 H+ + 2 Malonyl-CoA + 2 (S)-Methylmalonyl-CoA + 10 NADPH + Phenol palmitic acid ACP => 2 CO2 + 4 CoA + 5 H2O + 10 NADP+ + Phenolic phthiocerol precursor bound ACP  (cytosol)
   Genes: WP_019734664.1 and WP_019735124.1 and WP_019737951.1 and WP_019738406.1 and WP_020425440.1

18. PREPPACPH
   H2O + Phenolic phthiocerol precursor bound ACP => Acyl carrier protein + H+ + Phenolic phthiocerol precursor  (cytosol)
   Genes: WP_019736036.1

19. PHTHDLS2
   H+ + Phenolic phthiocerol precursor => CO2 + Phenolic phthiodiolone  (cytosol)

20. PHTHS2
   S-Adenosyl-L-methionine + NADPH + Phenolic phthiodiolone => S-Adenosyl-L-homocysteine + NADP+ + Phenolphtiocerol  (cytosol)

Genes: WP_019737552.1, WP_020425440.1, WP_019736036.1, WP_019734664.1, WP_019735124.1, WP_019737951.1, WP_019738406.1